One subsystem of 2016_02_25_model (marichards/methanococcus), a genome-scale metabolic model of an organism or community that the file does not name: 3 reactions and 1 gene.

reaction | equation | compartment | EC | gene rule | PMID
Propinol adenylate:CoA ligase (AMP-forming) | CoA + Propionyladenylate => AMP + Propionyl-CoA | cytosol | 6.2.1.1, 6.2.1.17 | mmp0148 | -
Propanoate:CoA ligase (ADP-forming) | CoA + ATP + Propionate <=> Phosphate + ADP + Propionyl-CoA | cytosol | 6.2.1.13 | mmp0148 | -
Propanoate:CoA ligase (AMP-forming) | PPi + Propionyladenylate => H+ + ATP + Propionate | cytosol | 6.2.1.1, 6.2.1.17 | mmp0148 | -

Subsystem: Protein Acetylation and Deacetylation in Bacteria